A KEGG organism pathway
Organism: Bradyrhizobium sp. 62B (Prokaryotes > Bacteria > Alphaproteobacteria > Bradyrhizobium)
Projected from a reference pathway through KEGG orthologs, so not all of it need apply to this organism.
Only part of this genome's gene assignments is listed here.

Genes
pnp (ML401_34075): polyribonucleotide nucleotidyltransferase [K00962; EC 2.7.7.8]
ML401_07605: CCA tRNA nucleotidyltransferase [K00970; EC 2.7.7.19]
eno (ML401_15010): enolase 1/2/3 [K01689; EC 4.2.1.11]
rho (ML401_00010): transcription termination factor Rho [K03628]
recQ (ML401_01830): ATP-dependent DNA helicase RecQ [K03654; EC 5.6.2.4]
hfq (ML401_16375): host factor-I protein [K03666]
dnaK (ML401_34585): molecular chaperone DnaK [K04043]
groL (ML401_04475): chaperonin GroEL [K04077; EC 5.6.1.7]
groL (ML401_21300): chaperonin GroEL [K04077; EC 5.6.1.7]
groL (ML401_23810): chaperonin GroEL [K04077; EC 5.6.1.7]
groL (ML401_34830): chaperonin GroEL [K04077; EC 5.6.1.7]
rnr (ML401_13575): ribonuclease R [K12573; EC 3.1.13.1]
ML401_14530: ribonuclease J [K12574; EC 3.1.-.-]
ppk2 (ML401_16080): polyphosphate kinase [K22468; EC 2.7.4.34]

This pathway is RNA degradation - Bradyrhizobium sp. 62B.
KEGG pathway bray03018
Class: Genetic Information Processing > Folding, sorting and degradation
